unknown_taxon_SEED_model (opencobra/COBRA.papers): Transport (part 3 of 3)
Organism: Achromobacter insuavis
144 reactions and 341 genes.
The model file names no subsystems; reactions are grouped by the subsystem or pathway that their identifiers have in BiGG, VMH, KEGG or MetaCyc, so a group may be only a fragment of its pathway.

- H+ [extracellular_0] + HYXN [extracellular_0] <=> H+ [cytosol_0] + HYXN [cytosol_0]. Hypoxanthine ion-coupled transport, encoded by Achromobacter_insuavis_AXX_A__.RAST.CDS.4785.
- H2O [cytosol_0] + ATP [cytosol_0] + Sulfoacetate [extracellular_0] => ADP [cytosol_0] + Phosphate [cytosol_0] + H+ [cytosol_0] + Sulfoacetate [cytosol_0]. sulfoacetate transport via ABC system, encoded by (Achromobacter_insuavis_AXX_A__.RAST.CDS.4172 or Achromobacter_insuavis_AXX_A__.RAST.CDS.657 or Achromobacter_insuavis_AXX_A__.RAST.CDS.5181 or Achromobacter_insuavis_AXX_A__.RAST.CDS.2467 or Achromobacter_insuavis_AXX_A__.RAST.CDS.5182) and (Achromobacter_insuavis_AXX_A__.RAST.CDS.2465 or Achromobacter_insuavis_AXX_A__.RAST.CDS.5180) and (Achromobacter_insuavis_AXX_A__.RAST.CDS.5183 or Achromobacter_insuavis_AXX_A__.RAST.CDS.4216 or Achromobacter_insuavis_AXX_A__.RAST.CDS.2472 or Achromobacter_insuavis_AXX_A__.RAST.CDS.6208 or Achromobacter_insuavis_AXX_A__.RAST.CDS.4173).
- H2O [cytosol_0] + ATP [cytosol_0] + gly-pro-L [extracellular_0] => ADP [cytosol_0] + Phosphate [cytosol_0] + H+ [cytosol_0] + gly-pro-L [cytosol_0]. Dipeptide transport via ABC system (gly-pro-L) (EC 3.A.1.5.-), encoded by (Achromobacter_insuavis_AXX_A__.RAST.CDS.5053 or Achromobacter_insuavis_AXX_A__.RAST.CDS.5162 or Achromobacter_insuavis_AXX_A__.RAST.CDS.3286 or Achromobacter_insuavis_AXX_A__.RAST.CDS.440 or Achromobacter_insuavis_AXX_A__.RAST.CDS.2104 or Achromobacter_insuavis_AXX_A__.RAST.CDS.4385 or Achromobacter_insuavis_AXX_A__.RAST.CDS.6258) or (Achromobacter_insuavis_AXX_A__.RAST.CDS.5164 or Achromobacter_insuavis_AXX_A__.RAST.CDS.5389 or Achromobacter_insuavis_AXX_A__.RAST.CDS.4116) or (Achromobacter_insuavis_AXX_A__.RAST.CDS.2103 or Achromobacter_insuavis_AXX_A__.RAST.CDS.2548 or Achromobacter_insuavis_AXX_A__.RAST.CDS.5054 or Achromobacter_insuavis_AXX_A__.RAST.CDS.439 or Achromobacter_insuavis_AXX_A__.RAST.CDS.2454 or Achromobacter_insuavis_AXX_A__.RAST.CDS.3162 or Achromobacter_insuavis_AXX_A__.RAST.CDS.3287 or Achromobacter_insuavis_AXX_A__.RAST.CDS.4384) or (Achromobacter_insuavis_AXX_A__.RAST.CDS.6181 or Achromobacter_insuavis_AXX_A__.RAST.CDS.220 or Achromobacter_insuavis_AXX_A__.RAST.CDS.1362 or Achromobacter_insuavis_AXX_A__.RAST.CDS.3290 or Achromobacter_insuavis_AXX_A__.RAST.CDS.2555 or Achromobacter_insuavis_AXX_A__.RAST.CDS.2551 or Achromobacter_insuavis_AXX_A__.RAST.CDS.3401) or (Achromobacter_insuavis_AXX_A__.RAST.CDS.4118 or Achromobacter_insuavis_AXX_A__.RAST.CDS.6256 or Achromobacter_insuavis_AXX_A__.RAST.CDS.441 or Achromobacter_insuavis_AXX_A__.RAST.CDS.4377 or Achromobacter_insuavis_AXX_A__.RAST.CDS.2100 or Achromobacter_insuavis_AXX_A__.RAST.CDS.5722 or Achromobacter_insuavis_AXX_A__.RAST.CDS.5391 or Achromobacter_insuavis_AXX_A__.RAST.CDS.5166 or Achromobacter_insuavis_AXX_A__.RAST.CDS.3404 or Achromobacter_insuavis_AXX_A__.RAST.CDS.1143).
- 0.5 O2 [cytosol_0] + 6 H+ [cytosol_0] + 2 Cytochrome c2+ [cytosol_0] <=> H2O [cytosol_0] + 4 H+ [extracellular_0] + 2 Cytochrome c3+ [cytosol_0]. cytochrome-c oxidase (H+/e- = 2) (EC 1.9.3.1), encoded by Achromobacter_insuavis_AXX_A__.RAST.CDS.2367 and Achromobacter_insuavis_AXX_A__.RAST.CDS.2364 and Achromobacter_insuavis_AXX_A__.RAST.CDS.2363 and unknown gene.
- H2O [cytosol_0] + ATP [cytosol_0] + H2S2O3 [extracellular_0] => ADP [cytosol_0] + Phosphate [cytosol_0] + H+ [cytosol_0] + H2S2O3 [cytosol_0]. thiosulfate transport via ABC system (EC 3.6.3.25, 7.3.2.d), encoded by (Achromobacter_insuavis_AXX_A__.RAST.CDS.5170 or Achromobacter_insuavis_AXX_A__.RAST.CDS.3689) or (Achromobacter_insuavis_AXX_A__.RAST.CDS.3693 or Achromobacter_insuavis_AXX_A__.RAST.CDS.3692).
- H2O [cytosol_0] + ATP [cytosol_0] + Gly-Leu [extracellular_0] => ADP [cytosol_0] + Phosphate [cytosol_0] + H+ [cytosol_0] + Gly-Leu [cytosol_0]. Gly-Leu ABC transporters (EC 3.A.1.5.-), encoded by (Achromobacter_insuavis_AXX_A__.RAST.CDS.3286 or Achromobacter_insuavis_AXX_A__.RAST.CDS.440 or Achromobacter_insuavis_AXX_A__.RAST.CDS.2104 or Achromobacter_insuavis_AXX_A__.RAST.CDS.5053 or Achromobacter_insuavis_AXX_A__.RAST.CDS.5162 or Achromobacter_insuavis_AXX_A__.RAST.CDS.6258 or Achromobacter_insuavis_AXX_A__.RAST.CDS.4385) or (Achromobacter_insuavis_AXX_A__.RAST.CDS.4116 or Achromobacter_insuavis_AXX_A__.RAST.CDS.5389 or Achromobacter_insuavis_AXX_A__.RAST.CDS.5164) or (Achromobacter_insuavis_AXX_A__.RAST.CDS.3287 or Achromobacter_insuavis_AXX_A__.RAST.CDS.4384 or Achromobacter_insuavis_AXX_A__.RAST.CDS.3162 or Achromobacter_insuavis_AXX_A__.RAST.CDS.2454 or Achromobacter_insuavis_AXX_A__.RAST.CDS.439 or Achromobacter_insuavis_AXX_A__.RAST.CDS.5054 or Achromobacter_insuavis_AXX_A__.RAST.CDS.2548 or Achromobacter_insuavis_AXX_A__.RAST.CDS.2103) or (Achromobacter_insuavis_AXX_A__.RAST.CDS.220 or Achromobacter_insuavis_AXX_A__.RAST.CDS.6181 or Achromobacter_insuavis_AXX_A__.RAST.CDS.1362 or Achromobacter_insuavis_AXX_A__.RAST.CDS.3290 or Achromobacter_insuavis_AXX_A__.RAST.CDS.2555 or Achromobacter_insuavis_AXX_A__.RAST.CDS.3401 or Achromobacter_insuavis_AXX_A__.RAST.CDS.2551) or (Achromobacter_insuavis_AXX_A__.RAST.CDS.1143 or Achromobacter_insuavis_AXX_A__.RAST.CDS.3404 or Achromobacter_insuavis_AXX_A__.RAST.CDS.5391 or Achromobacter_insuavis_AXX_A__.RAST.CDS.5166 or Achromobacter_insuavis_AXX_A__.RAST.CDS.5722 or Achromobacter_insuavis_AXX_A__.RAST.CDS.2100 or Achromobacter_insuavis_AXX_A__.RAST.CDS.4377 or Achromobacter_insuavis_AXX_A__.RAST.CDS.441 or Achromobacter_insuavis_AXX_A__.RAST.CDS.6256 or Achromobacter_insuavis_AXX_A__.RAST.CDS.4118).
- H2O [cytosol_0] + ATP [cytosol_0] + L-Isoleucine [extracellular_0] => ADP [cytosol_0] + Phosphate [cytosol_0] + H+ [cytosol_0] + L-Isoleucine [cytosol_0]. nonpolar amino acid transporting ATPase (EC 3.6.3.22), encoded by (Achromobacter_insuavis_AXX_A__.RAST.CDS.2907 or Achromobacter_insuavis_AXX_A__.RAST.CDS.2800 or Achromobacter_insuavis_AXX_A__.RAST.CDS.3826 or Achromobacter_insuavis_AXX_A__.RAST.CDS.2001 or Achromobacter_insuavis_AXX_A__.RAST.CDS.1616 or Achromobacter_insuavis_AXX_A__.RAST.CDS.174 or Achromobacter_insuavis_AXX_A__.RAST.CDS.4911 or Achromobacter_insuavis_AXX_A__.RAST.CDS.1788 or Achromobacter_insuavis_AXX_A__.RAST.CDS.1578 or Achromobacter_insuavis_AXX_A__.RAST.CDS.5904 or Achromobacter_insuavis_AXX_A__.RAST.CDS.1277 or Achromobacter_insuavis_AXX_A__.RAST.CDS.4912 or Achromobacter_insuavis_AXX_A__.RAST.CDS.2709 or Achromobacter_insuavis_AXX_A__.RAST.CDS.4827 or Achromobacter_insuavis_AXX_A__.RAST.CDS.2586 or Achromobacter_insuavis_AXX_A__.RAST.CDS.3487 or Achromobacter_insuavis_AXX_A__.RAST.CDS.3144 or Achromobacter_insuavis_AXX_A__.RAST.CDS.3479 or Achromobacter_insuavis_AXX_A__.RAST.CDS.6070 or Achromobacter_insuavis_AXX_A__.RAST.CDS.1798) or (Achromobacter_insuavis_AXX_A__.RAST.CDS.1785 or Achromobacter_insuavis_AXX_A__.RAST.CDS.4895 or Achromobacter_insuavis_AXX_A__.RAST.CDS.4823 or Achromobacter_insuavis_AXX_A__.RAST.CDS.4907) or (Achromobacter_insuavis_AXX_A__.RAST.CDS.2798 or Achromobacter_insuavis_AXX_A__.RAST.CDS.5906 or Achromobacter_insuavis_AXX_A__.RAST.CDS.4909 or Achromobacter_insuavis_AXX_A__.RAST.CDS.1796 or Achromobacter_insuavis_AXX_A__.RAST.CDS.3827 or Achromobacter_insuavis_AXX_A__.RAST.CDS.2003 or Achromobacter_insuavis_AXX_A__.RAST.CDS.1614 or Achromobacter_insuavis_AXX_A__.RAST.CDS.1275 or Achromobacter_insuavis_AXX_A__.RAST.CDS.6072 or Achromobacter_insuavis_AXX_A__.RAST.CDS.1576 or Achromobacter_insuavis_AXX_A__.RAST.CDS.2707 or Achromobacter_insuavis_AXX_A__.RAST.CDS.3484 or Achromobacter_insuavis_AXX_A__.RAST.CDS.4825 or Achromobacter_insuavis_AXX_A__.RAST.CDS.2904 or Achromobacter_insuavis_AXX_A__.RAST.CDS.2584) or (Achromobacter_insuavis_AXX_A__.RAST.CDS.6071 or Achromobacter_insuavis_AXX_A__.RAST.CDS.1615 or Achromobacter_insuavis_AXX_A__.RAST.CDS.4826 or Achromobacter_insuavis_AXX_A__.RAST.CDS.1794 or Achromobacter_insuavis_AXX_A__.RAST.CDS.4910 or Achromobacter_insuavis_AXX_A__.RAST.CDS.1577 or Achromobacter_insuavis_AXX_A__.RAST.CDS.3488 or Achromobacter_insuavis_AXX_A__.RAST.CDS.3825 or Achromobacter_insuavis_AXX_A__.RAST.CDS.173 or Achromobacter_insuavis_AXX_A__.RAST.CDS.2799 or Achromobacter_insuavis_AXX_A__.RAST.CDS.2908 or Achromobacter_insuavis_AXX_A__.RAST.CDS.5908 or Achromobacter_insuavis_AXX_A__.RAST.CDS.551 or Achromobacter_insuavis_AXX_A__.RAST.CDS.1787) or (Achromobacter_insuavis_AXX_A__.RAST.CDS.2583 or Achromobacter_insuavis_AXX_A__.RAST.CDS.1786 or Achromobacter_insuavis_AXX_A__.RAST.CDS.2797 or Achromobacter_insuavis_AXX_A__.RAST.CDS.1274 or Achromobacter_insuavis_AXX_A__.RAST.CDS.5907 or Achromobacter_insuavis_AXX_A__.RAST.CDS.1613 or Achromobacter_insuavis_AXX_A__.RAST.CDS.6073 or Achromobacter_insuavis_AXX_A__.RAST.CDS.1575 or Achromobacter_insuavis_AXX_A__.RAST.CDS.1795 or Achromobacter_insuavis_AXX_A__.RAST.CDS.2002 or Achromobacter_insuavis_AXX_A__.RAST.CDS.2905 or Achromobacter_insuavis_AXX_A__.RAST.CDS.2706 or Achromobacter_insuavis_AXX_A__.RAST.CDS.3485 or Achromobacter_insuavis_AXX_A__.RAST.CDS.4908 or Achromobacter_insuavis_AXX_A__.RAST.CDS.172 or Achromobacter_insuavis_AXX_A__.RAST.CDS.3146 or Achromobacter_insuavis_AXX_A__.RAST.CDS.4824 or Achromobacter_insuavis_AXX_A__.RAST.CDS.3477).
- H2O [cytosol_0] + ATP [cytosol_0] + BIOT [extracellular_0] => ADP [cytosol_0] + Phosphate [cytosol_0] + H+ [cytosol_0] + BIOT [cytosol_0]. Biotin ABC transporter, encoded by Achromobacter_insuavis_AXX_A__.RAST.CDS.3475.
- H+ [extracellular_0] + K+ [cytosol_0] <=> H+ [cytosol_0] + K+ [extracellular_0]. potassium transport out via proton antiport (EC 2.A.37.-.-), encoded by Achromobacter_insuavis_AXX_A__.RAST.CDS.1702 or Achromobacter_insuavis_AXX_A__.RAST.CDS.1703.
- H2O [cytosol_0] + ATP [cytosol_0] + Mn2+ [extracellular_0] => ADP [cytosol_0] + Phosphate [cytosol_0] + Mn2+ [cytosol_0] + H+ [cytosol_0]. ABC type manganese permease complex (EC 3.6.3.35, 3.A.1.15.-, 7.2.2.c), encoded by Achromobacter_insuavis_AXX_A__.RAST.CDS.5143 and Achromobacter_insuavis_AXX_A__.RAST.CDS.5146 and Achromobacter_insuavis_AXX_A__.RAST.CDS.5144 and Achromobacter_insuavis_AXX_A__.RAST.CDS.5147.
- O2 [extracellular_0] <=> O2 [cytosol_0]. O2 transport via diffusion, encoded by unknown gene.
- H2O [cytosol_0] + ATP [cytosol_0] + Vitamin B12 [extracellular_0] => ADP [cytosol_0] + Phosphate [cytosol_0] + H+ [cytosol_0] + Vitamin B12 [cytosol_0]. Vitamin ABC transport, encoded by unknown gene and Achromobacter_insuavis_AXX_A__.RAST.CDS.142 and Achromobacter_insuavis_AXX_A__.RAST.CDS.2642.
- H+ [extracellular_0] + Choline [extracellular_0] <=> H+ [cytosol_0] + Choline [cytosol_0]. choline transport via proton symport, encoded by Achromobacter_insuavis_AXX_A__.RAST.CDS.3414.
- H2O [cytosol_0] + ATP [cytosol_0] + gly-glu-L [extracellular_0] => ADP [cytosol_0] + Phosphate [cytosol_0] + H+ [cytosol_0] + gly-glu-L [cytosol_0]. Dipeptide transport via ABC system (gly-glu), encoded by (Achromobacter_insuavis_AXX_A__.RAST.CDS.5053 or Achromobacter_insuavis_AXX_A__.RAST.CDS.5162 or Achromobacter_insuavis_AXX_A__.RAST.CDS.3286 or Achromobacter_insuavis_AXX_A__.RAST.CDS.440 or Achromobacter_insuavis_AXX_A__.RAST.CDS.2104 or Achromobacter_insuavis_AXX_A__.RAST.CDS.4385 or Achromobacter_insuavis_AXX_A__.RAST.CDS.6258) or (Achromobacter_insuavis_AXX_A__.RAST.CDS.5164 or Achromobacter_insuavis_AXX_A__.RAST.CDS.5389 or Achromobacter_insuavis_AXX_A__.RAST.CDS.4116) or (Achromobacter_insuavis_AXX_A__.RAST.CDS.2103 or Achromobacter_insuavis_AXX_A__.RAST.CDS.2548 or Achromobacter_insuavis_AXX_A__.RAST.CDS.5054 or Achromobacter_insuavis_AXX_A__.RAST.CDS.3162 or Achromobacter_insuavis_AXX_A__.RAST.CDS.3287 or Achromobacter_insuavis_AXX_A__.RAST.CDS.4384 or Achromobacter_insuavis_AXX_A__.RAST.CDS.2454 or Achromobacter_insuavis_AXX_A__.RAST.CDS.439) or (Achromobacter_insuavis_AXX_A__.RAST.CDS.6181 or Achromobacter_insuavis_AXX_A__.RAST.CDS.220 or Achromobacter_insuavis_AXX_A__.RAST.CDS.1362 or Achromobacter_insuavis_AXX_A__.RAST.CDS.3290 or Achromobacter_insuavis_AXX_A__.RAST.CDS.2555 or Achromobacter_insuavis_AXX_A__.RAST.CDS.2551 or Achromobacter_insuavis_AXX_A__.RAST.CDS.3401) or (Achromobacter_insuavis_AXX_A__.RAST.CDS.3404 or Achromobacter_insuavis_AXX_A__.RAST.CDS.1143 or Achromobacter_insuavis_AXX_A__.RAST.CDS.5166 or Achromobacter_insuavis_AXX_A__.RAST.CDS.5391 or Achromobacter_insuavis_AXX_A__.RAST.CDS.5722 or Achromobacter_insuavis_AXX_A__.RAST.CDS.2100 or Achromobacter_insuavis_AXX_A__.RAST.CDS.4377 or Achromobacter_insuavis_AXX_A__.RAST.CDS.441 or Achromobacter_insuavis_AXX_A__.RAST.CDS.6256 or Achromobacter_insuavis_AXX_A__.RAST.CDS.4118).
- H2O [cytosol_0] + ATP [cytosol_0] + methanesulfonate [extracellular_0] => ADP [cytosol_0] + Phosphate [cytosol_0] + H+ [cytosol_0] + methanesulfonate [cytosol_0]. methanesulfonate transport via ABC system, encoded by (Achromobacter_insuavis_AXX_A__.RAST.CDS.2472 or Achromobacter_insuavis_AXX_A__.RAST.CDS.6208 or Achromobacter_insuavis_AXX_A__.RAST.CDS.5183 or Achromobacter_insuavis_AXX_A__.RAST.CDS.4216 or Achromobacter_insuavis_AXX_A__.RAST.CDS.4173) and (Achromobacter_insuavis_AXX_A__.RAST.CDS.2465 or Achromobacter_insuavis_AXX_A__.RAST.CDS.5180) and (Achromobacter_insuavis_AXX_A__.RAST.CDS.657 or Achromobacter_insuavis_AXX_A__.RAST.CDS.4172 or Achromobacter_insuavis_AXX_A__.RAST.CDS.5181 or Achromobacter_insuavis_AXX_A__.RAST.CDS.2467 or Achromobacter_insuavis_AXX_A__.RAST.CDS.5182).
- H2O [cytosol_0] + ATP [cytosol_0] + Ala-Gln [extracellular_0] => ADP [cytosol_0] + Phosphate [cytosol_0] + H+ [cytosol_0] + Ala-Gln [cytosol_0]. oligopeptide transporting ATPase (EC 3.6.3.23, 3.A.1.5.-), encoded by (Achromobacter_insuavis_AXX_A__.RAST.CDS.5053 or Achromobacter_insuavis_AXX_A__.RAST.CDS.5162 or Achromobacter_insuavis_AXX_A__.RAST.CDS.3286 or Achromobacter_insuavis_AXX_A__.RAST.CDS.440 or Achromobacter_insuavis_AXX_A__.RAST.CDS.2104 or Achromobacter_insuavis_AXX_A__.RAST.CDS.4385 or Achromobacter_insuavis_AXX_A__.RAST.CDS.6258) or (Achromobacter_insuavis_AXX_A__.RAST.CDS.4116 or Achromobacter_insuavis_AXX_A__.RAST.CDS.5164 or Achromobacter_insuavis_AXX_A__.RAST.CDS.5389) or (Achromobacter_insuavis_AXX_A__.RAST.CDS.5054 or Achromobacter_insuavis_AXX_A__.RAST.CDS.2548 or Achromobacter_insuavis_AXX_A__.RAST.CDS.2103 or Achromobacter_insuavis_AXX_A__.RAST.CDS.3287 or Achromobacter_insuavis_AXX_A__.RAST.CDS.4384 or Achromobacter_insuavis_AXX_A__.RAST.CDS.3162 or Achromobacter_insuavis_AXX_A__.RAST.CDS.2454 or Achromobacter_insuavis_AXX_A__.RAST.CDS.439) or (Achromobacter_insuavis_AXX_A__.RAST.CDS.2555 or Achromobacter_insuavis_AXX_A__.RAST.CDS.2551 or Achromobacter_insuavis_AXX_A__.RAST.CDS.3401 or Achromobacter_insuavis_AXX_A__.RAST.CDS.6181 or Achromobacter_insuavis_AXX_A__.RAST.CDS.220 or Achromobacter_insuavis_AXX_A__.RAST.CDS.1362 or Achromobacter_insuavis_AXX_A__.RAST.CDS.3290) or (Achromobacter_insuavis_AXX_A__.RAST.CDS.1143 or Achromobacter_insuavis_AXX_A__.RAST.CDS.3404 or Achromobacter_insuavis_AXX_A__.RAST.CDS.5166 or Achromobacter_insuavis_AXX_A__.RAST.CDS.5391 or Achromobacter_insuavis_AXX_A__.RAST.CDS.5722 or Achromobacter_insuavis_AXX_A__.RAST.CDS.2100 or Achromobacter_insuavis_AXX_A__.RAST.CDS.4377 or Achromobacter_insuavis_AXX_A__.RAST.CDS.441 or Achromobacter_insuavis_AXX_A__.RAST.CDS.6256 or Achromobacter_insuavis_AXX_A__.RAST.CDS.4118).
- H+ [extracellular_0] + Uracil [extracellular_0] <=> H+ [cytosol_0] + Uracil [cytosol_0]. Uracil permease (EC 2.A.40.-.-), encoded by (Achromobacter_insuavis_AXX_A__.RAST.CDS.5786 or Achromobacter_insuavis_AXX_A__.RAST.CDS.2428) or Achromobacter_insuavis_AXX_A__.RAST.CDS.640.
- H2O [cytosol_0] + ATP [cytosol_0] + L-Glutamine [extracellular_0] => ADP [cytosol_0] + Phosphate [cytosol_0] + L-Glutamine [cytosol_0] + H+ [cytosol_0]. ATP phosphohydrolase polar amino acid importing (EC 3.6.3.21, 7.4.2.1), encoded by (Achromobacter_insuavis_AXX_A__.RAST.CDS.464 or Achromobacter_insuavis_AXX_A__.RAST.CDS.2651) and (Achromobacter_insuavis_AXX_A__.RAST.CDS.5423 or Achromobacter_insuavis_AXX_A__.RAST.CDS.4837) and Achromobacter_insuavis_AXX_A__.RAST.CDS.2650.
- H2O [cytosol_0] + ATP [cytosol_0] + met-L-ala-L [extracellular_0] => ADP [cytosol_0] + Phosphate [cytosol_0] + H+ [cytosol_0] + met-L-ala-L [cytosol_0]. Dipeptide transport via ABC system (met-ala) (EC 3.A.1.5.-), encoded by (Achromobacter_insuavis_AXX_A__.RAST.CDS.2104 or Achromobacter_insuavis_AXX_A__.RAST.CDS.440 or Achromobacter_insuavis_AXX_A__.RAST.CDS.3286 or Achromobacter_insuavis_AXX_A__.RAST.CDS.5162 or Achromobacter_insuavis_AXX_A__.RAST.CDS.5053 or Achromobacter_insuavis_AXX_A__.RAST.CDS.6258 or Achromobacter_insuavis_AXX_A__.RAST.CDS.4385) or (Achromobacter_insuavis_AXX_A__.RAST.CDS.4116 or Achromobacter_insuavis_AXX_A__.RAST.CDS.5389 or Achromobacter_insuavis_AXX_A__.RAST.CDS.5164) or (Achromobacter_insuavis_AXX_A__.RAST.CDS.3162 or Achromobacter_insuavis_AXX_A__.RAST.CDS.4384 or Achromobacter_insuavis_AXX_A__.RAST.CDS.3287 or Achromobacter_insuavis_AXX_A__.RAST.CDS.439 or Achromobacter_insuavis_AXX_A__.RAST.CDS.2454 or Achromobacter_insuavis_AXX_A__.RAST.CDS.2548 or Achromobacter_insuavis_AXX_A__.RAST.CDS.2103 or Achromobacter_insuavis_AXX_A__.RAST.CDS.5054) or (Achromobacter_insuavis_AXX_A__.RAST.CDS.3401 or Achromobacter_insuavis_AXX_A__.RAST.CDS.2551 or Achromobacter_insuavis_AXX_A__.RAST.CDS.2555 or Achromobacter_insuavis_AXX_A__.RAST.CDS.1362 or Achromobacter_insuavis_AXX_A__.RAST.CDS.3290 or Achromobacter_insuavis_AXX_A__.RAST.CDS.220 or Achromobacter_insuavis_AXX_A__.RAST.CDS.6181) or (Achromobacter_insuavis_AXX_A__.RAST.CDS.6256 or Achromobacter_insuavis_AXX_A__.RAST.CDS.441 or Achromobacter_insuavis_AXX_A__.RAST.CDS.4377 or Achromobacter_insuavis_AXX_A__.RAST.CDS.2100 or Achromobacter_insuavis_AXX_A__.RAST.CDS.5722 or Achromobacter_insuavis_AXX_A__.RAST.CDS.5391 or Achromobacter_insuavis_AXX_A__.RAST.CDS.5166 or Achromobacter_insuavis_AXX_A__.RAST.CDS.1143 or Achromobacter_insuavis_AXX_A__.RAST.CDS.3404 or Achromobacter_insuavis_AXX_A__.RAST.CDS.4118).
- H2O [cytosol_0] + ATP [cytosol_0] + L-Valine [extracellular_0] => ADP [cytosol_0] + Phosphate [cytosol_0] + H+ [cytosol_0] + L-Valine [cytosol_0]. nonpolar amino acid transporting ATPase (EC 3.6.3.22), encoded by (Achromobacter_insuavis_AXX_A__.RAST.CDS.3826 or Achromobacter_insuavis_AXX_A__.RAST.CDS.2001 or Achromobacter_insuavis_AXX_A__.RAST.CDS.1616 or Achromobacter_insuavis_AXX_A__.RAST.CDS.2800 or Achromobacter_insuavis_AXX_A__.RAST.CDS.2907 or Achromobacter_insuavis_AXX_A__.RAST.CDS.1578 or Achromobacter_insuavis_AXX_A__.RAST.CDS.1788 or Achromobacter_insuavis_AXX_A__.RAST.CDS.4911 or Achromobacter_insuavis_AXX_A__.RAST.CDS.174 or Achromobacter_insuavis_AXX_A__.RAST.CDS.3479 or Achromobacter_insuavis_AXX_A__.RAST.CDS.3144 or Achromobacter_insuavis_AXX_A__.RAST.CDS.2586 or Achromobacter_insuavis_AXX_A__.RAST.CDS.3487 or Achromobacter_insuavis_AXX_A__.RAST.CDS.4827 or Achromobacter_insuavis_AXX_A__.RAST.CDS.4912 or Achromobacter_insuavis_AXX_A__.RAST.CDS.2709 or Achromobacter_insuavis_AXX_A__.RAST.CDS.5904 or Achromobacter_insuavis_AXX_A__.RAST.CDS.1277 or Achromobacter_insuavis_AXX_A__.RAST.CDS.6070 or Achromobacter_insuavis_AXX_A__.RAST.CDS.1798) or (Achromobacter_insuavis_AXX_A__.RAST.CDS.1785 or Achromobacter_insuavis_AXX_A__.RAST.CDS.4895 or Achromobacter_insuavis_AXX_A__.RAST.CDS.4823 or Achromobacter_insuavis_AXX_A__.RAST.CDS.4907) or (Achromobacter_insuavis_AXX_A__.RAST.CDS.2584 or Achromobacter_insuavis_AXX_A__.RAST.CDS.2904 or Achromobacter_insuavis_AXX_A__.RAST.CDS.2707 or Achromobacter_insuavis_AXX_A__.RAST.CDS.4825 or Achromobacter_insuavis_AXX_A__.RAST.CDS.3484 or Achromobacter_insuavis_AXX_A__.RAST.CDS.5906 or Achromobacter_insuavis_AXX_A__.RAST.CDS.1576 or Achromobacter_insuavis_AXX_A__.RAST.CDS.6072 or Achromobacter_insuavis_AXX_A__.RAST.CDS.4909 or Achromobacter_insuavis_AXX_A__.RAST.CDS.1275 or Achromobacter_insuavis_AXX_A__.RAST.CDS.3827 or Achromobacter_insuavis_AXX_A__.RAST.CDS.2003 or Achromobacter_insuavis_AXX_A__.RAST.CDS.1796 or Achromobacter_insuavis_AXX_A__.RAST.CDS.1614 or Achromobacter_insuavis_AXX_A__.RAST.CDS.2798) or (Achromobacter_insuavis_AXX_A__.RAST.CDS.1577 or Achromobacter_insuavis_AXX_A__.RAST.CDS.3488 or Achromobacter_insuavis_AXX_A__.RAST.CDS.3825 or Achromobacter_insuavis_AXX_A__.RAST.CDS.1794 or Achromobacter_insuavis_AXX_A__.RAST.CDS.4826 or Achromobacter_insuavis_AXX_A__.RAST.CDS.4910 or Achromobacter_insuavis_AXX_A__.RAST.CDS.1615 or Achromobacter_insuavis_AXX_A__.RAST.CDS.6071 or Achromobacter_insuavis_AXX_A__.RAST.CDS.1787 or Achromobacter_insuavis_AXX_A__.RAST.CDS.551 or Achromobacter_insuavis_AXX_A__.RAST.CDS.5908 or Achromobacter_insuavis_AXX_A__.RAST.CDS.173 or Achromobacter_insuavis_AXX_A__.RAST.CDS.2799 or Achromobacter_insuavis_AXX_A__.RAST.CDS.2908) or (Achromobacter_insuavis_AXX_A__.RAST.CDS.3146 or Achromobacter_insuavis_AXX_A__.RAST.CDS.172 or Achromobacter_insuavis_AXX_A__.RAST.CDS.4824 or Achromobacter_insuavis_AXX_A__.RAST.CDS.3477 or Achromobacter_insuavis_AXX_A__.RAST.CDS.2706 or Achromobacter_insuavis_AXX_A__.RAST.CDS.3485 or Achromobacter_insuavis_AXX_A__.RAST.CDS.4908 or Achromobacter_insuavis_AXX_A__.RAST.CDS.2002 or Achromobacter_insuavis_AXX_A__.RAST.CDS.2905 or Achromobacter_insuavis_AXX_A__.RAST.CDS.1795 or Achromobacter_insuavis_AXX_A__.RAST.CDS.1575 or Achromobacter_insuavis_AXX_A__.RAST.CDS.1613 or Achromobacter_insuavis_AXX_A__.RAST.CDS.6073 or Achromobacter_insuavis_AXX_A__.RAST.CDS.5907 or Achromobacter_insuavis_AXX_A__.RAST.CDS.2797 or Achromobacter_insuavis_AXX_A__.RAST.CDS.1274 or Achromobacter_insuavis_AXX_A__.RAST.CDS.2583 or Achromobacter_insuavis_AXX_A__.RAST.CDS.1786).
- H2O [cytosol_0] + ATP [cytosol_0] + gly-asn-L [extracellular_0] => ADP [cytosol_0] + Phosphate [cytosol_0] + H+ [cytosol_0] + gly-asn-L [cytosol_0]. Dipeptide transport via ABC system (gly-asn) (EC 3.A.1.5.-), encoded by (Achromobacter_insuavis_AXX_A__.RAST.CDS.5162 or Achromobacter_insuavis_AXX_A__.RAST.CDS.5053 or Achromobacter_insuavis_AXX_A__.RAST.CDS.2104 or Achromobacter_insuavis_AXX_A__.RAST.CDS.440 or Achromobacter_insuavis_AXX_A__.RAST.CDS.3286 or Achromobacter_insuavis_AXX_A__.RAST.CDS.4385 or Achromobacter_insuavis_AXX_A__.RAST.CDS.6258) or (Achromobacter_insuavis_AXX_A__.RAST.CDS.5164 or Achromobacter_insuavis_AXX_A__.RAST.CDS.5389 or Achromobacter_insuavis_AXX_A__.RAST.CDS.4116) or (Achromobacter_insuavis_AXX_A__.RAST.CDS.2454 or Achromobacter_insuavis_AXX_A__.RAST.CDS.439 or Achromobacter_insuavis_AXX_A__.RAST.CDS.3162 or Achromobacter_insuavis_AXX_A__.RAST.CDS.3287 or Achromobacter_insuavis_AXX_A__.RAST.CDS.4384 or Achromobacter_insuavis_AXX_A__.RAST.CDS.2548 or Achromobacter_insuavis_AXX_A__.RAST.CDS.2103 or Achromobacter_insuavis_AXX_A__.RAST.CDS.5054) or (Achromobacter_insuavis_AXX_A__.RAST.CDS.3290 or Achromobacter_insuavis_AXX_A__.RAST.CDS.1362 or Achromobacter_insuavis_AXX_A__.RAST.CDS.6181 or Achromobacter_insuavis_AXX_A__.RAST.CDS.220 or Achromobacter_insuavis_AXX_A__.RAST.CDS.2551 or Achromobacter_insuavis_AXX_A__.RAST.CDS.3401 or Achromobacter_insuavis_AXX_A__.RAST.CDS.2555) or (Achromobacter_insuavis_AXX_A__.RAST.CDS.6256 or Achromobacter_insuavis_AXX_A__.RAST.CDS.441 or Achromobacter_insuavis_AXX_A__.RAST.CDS.4377 or Achromobacter_insuavis_AXX_A__.RAST.CDS.5722 or Achromobacter_insuavis_AXX_A__.RAST.CDS.2100 or Achromobacter_insuavis_AXX_A__.RAST.CDS.5166 or Achromobacter_insuavis_AXX_A__.RAST.CDS.5391 or Achromobacter_insuavis_AXX_A__.RAST.CDS.3404 or Achromobacter_insuavis_AXX_A__.RAST.CDS.1143 or Achromobacter_insuavis_AXX_A__.RAST.CDS.4118).
- H+ [extracellular_0] + ocdca [extracellular_0] <=> H+ [cytosol_0] + ocdca [cytosol_0]. Octadecanoate transport via proton symport, encoded by Achromobacter_insuavis_AXX_A__.RAST.CDS.258.
- K+ [extracellular_0] <=> K+ [cytosol_0]. Potassium uptake (EC 1.A.1.-.-), encoded by Achromobacter_insuavis_AXX_A__.RAST.CDS.581 or Achromobacter_insuavis_AXX_A__.RAST.CDS.91.
- H2O [cytosol_0] + ATP [cytosol_0] + Ala-His [extracellular_0] => ADP [cytosol_0] + Phosphate [cytosol_0] + H+ [cytosol_0] + Ala-His [cytosol_0]. oligopeptide transporting ATPase (EC 3.6.3.23, 3.A.1.5.-), encoded by (Achromobacter_insuavis_AXX_A__.RAST.CDS.6258 or Achromobacter_insuavis_AXX_A__.RAST.CDS.4385 or Achromobacter_insuavis_AXX_A__.RAST.CDS.3286 or Achromobacter_insuavis_AXX_A__.RAST.CDS.440 or Achromobacter_insuavis_AXX_A__.RAST.CDS.2104 or Achromobacter_insuavis_AXX_A__.RAST.CDS.5053 or Achromobacter_insuavis_AXX_A__.RAST.CDS.5162) or (Achromobacter_insuavis_AXX_A__.RAST.CDS.5164 or Achromobacter_insuavis_AXX_A__.RAST.CDS.5389 or Achromobacter_insuavis_AXX_A__.RAST.CDS.4116) or (Achromobacter_insuavis_AXX_A__.RAST.CDS.2454 or Achromobacter_insuavis_AXX_A__.RAST.CDS.439 or Achromobacter_insuavis_AXX_A__.RAST.CDS.3162 or Achromobacter_insuavis_AXX_A__.RAST.CDS.4384 or Achromobacter_insuavis_AXX_A__.RAST.CDS.3287 or Achromobacter_insuavis_AXX_A__.RAST.CDS.2103 or Achromobacter_insuavis_AXX_A__.RAST.CDS.2548 or Achromobacter_insuavis_AXX_A__.RAST.CDS.5054) or (Achromobacter_insuavis_AXX_A__.RAST.CDS.2555 or Achromobacter_insuavis_AXX_A__.RAST.CDS.2551 or Achromobacter_insuavis_AXX_A__.RAST.CDS.3401 or Achromobacter_insuavis_AXX_A__.RAST.CDS.6181 or Achromobacter_insuavis_AXX_A__.RAST.CDS.220 or Achromobacter_insuavis_AXX_A__.RAST.CDS.3290 or Achromobacter_insuavis_AXX_A__.RAST.CDS.1362) or (Achromobacter_insuavis_AXX_A__.RAST.CDS.4118 or Achromobacter_insuavis_AXX_A__.RAST.CDS.2100 or Achromobacter_insuavis_AXX_A__.RAST.CDS.5722 or Achromobacter_insuavis_AXX_A__.RAST.CDS.1143 or Achromobacter_insuavis_AXX_A__.RAST.CDS.3404 or Achromobacter_insuavis_AXX_A__.RAST.CDS.5391 or Achromobacter_insuavis_AXX_A__.RAST.CDS.5166 or Achromobacter_insuavis_AXX_A__.RAST.CDS.441 or Achromobacter_insuavis_AXX_A__.RAST.CDS.6256 or Achromobacter_insuavis_AXX_A__.RAST.CDS.4377).
- L-Phenylalanine [extracellular_0] + H+ [extracellular_0] <=> L-Phenylalanine [cytosol_0] + H+ [cytosol_0]. PHEt6 (EC 2.A.3.1.-), encoded by Achromobacter_insuavis_AXX_A__.RAST.CDS.947 and unknown gene.
- CO2 [extracellular_0] <=> CO2 [cytosol_0]. CO2 transporter via diffusion, encoded by unknown gene.
- H2O [cytosol_0] + ATP [cytosol_0] + D-Glucose [extracellular_0] => ADP [cytosol_0] + Phosphate [cytosol_0] + D-Glucose [cytosol_0] + H+ [cytosol_0]. D-Glucose-ABC transport (EC 7.5.2.-), encoded by unknown gene and Achromobacter_insuavis_AXX_A__.RAST.CDS.2267 and unknown gene.
- H2O [cytosol_0] + D-Glucose [cytosol_0] + Ubiquinone-8 [extracellular_0] => H+ [cytosol_0] + GLCN [cytosol_0] + Ubiquinol-8 [extracellular_0]. Glucose dehydrogenase (ubiquinone-8 as acceptor), encoded by Achromobacter_insuavis_AXX_A__.RAST.CDS.4918.
- Menaquinone 7 [extracellular_0] => Menaquinone 7 [cytosol_0]. Menaquinone transport, encoded by unknown gene.
- H2O [cytosol_0] + ATP [cytosol_0] + Cu2+ [extracellular_0] => ADP [cytosol_0] + Phosphate [cytosol_0] + Cu2+ [cytosol_0] + H+ [cytosol_0]. Copper transport via ABC system, encoded by Achromobacter_insuavis_AXX_A__.RAST.CDS.298 or Achromobacter_insuavis_AXX_A__.RAST.CDS.479 or Achromobacter_insuavis_AXX_A__.RAST.CDS.4795 or Achromobacter_insuavis_AXX_A__.RAST.CDS.4409.
- H2O [cytosol_0] + ATP [cytosol_0] + Cu2+ [cytosol_0] => ADP [cytosol_0] + Phosphate [cytosol_0] + Cu2+ [extracellular_0] + H+ [cytosol_0]. Copper transporting ATPase (EC 3.6.3.-, 3.6.3.4, 3.A.3.-.-), encoded by Achromobacter_insuavis_AXX_A__.RAST.CDS.298 or Achromobacter_insuavis_AXX_A__.RAST.CDS.4795 or Achromobacter_insuavis_AXX_A__.RAST.CDS.4409 or Achromobacter_insuavis_AXX_A__.RAST.CDS.479.
- H2O [cytosol_0] + ATP [cytosol_0] + Zn2+ [extracellular_0] => ADP [cytosol_0] + Phosphate [cytosol_0] + Zn2+ [cytosol_0] + H+ [cytosol_0]. zinc transport via ABC system (EC 3.A.1.15.-, 7.2.2.s), encoded by Achromobacter_insuavis_AXX_A__.RAST.CDS.1860 and Achromobacter_insuavis_AXX_A__.RAST.CDS.1859 and Achromobacter_insuavis_AXX_A__.RAST.CDS.1858.
- Zn2+ [cytosol_0] + H+ [extracellular_0] + K+ [extracellular_0] <=> Zn2+ [extracellular_0] + H+ [cytosol_0] + K+ [cytosol_0]. ZN2t4, encoded by Achromobacter_insuavis_AXX_A__.RAST.CDS.1122 or Achromobacter_insuavis_AXX_A__.RAST.CDS.3655.
- H2O [cytosol_0] + ATP [cytosol_0] + Mg [extracellular_0] => ADP [cytosol_0] + Phosphate [cytosol_0] + H+ [cytosol_0] + Mg [cytosol_0]. Mg2 plus importing ATPase (EC 3.6.3.2, 7.2.2.m), encoded by unknown gene.
- Mg [cytosol_0] <=> Mg [extracellular_0]. magnesium transport in/out via permease (no H+) (EC 1.A.35.-.-), encoded by Achromobacter_insuavis_AXX_A__.RAST.CDS.6263 or Achromobacter_insuavis_AXX_A__.RAST.CDS.222.
- L-Lysine [extracellular_0] + H+ [extracellular_0] <=> L-Lysine [cytosol_0] + H+ [cytosol_0]. L-lysine reversible transport via proton symport, encoded by Achromobacter_insuavis_AXX_A__.RAST.CDS.4853 or Achromobacter_insuavis_AXX_A__.RAST.CDS.4685.
- L-Lysine [cytosol_0] + H+ [extracellular_0] <=> L-Lysine [extracellular_0] + H+ [cytosol_0]. L lysine transport out via proton antiport reversible, encoded by Achromobacter_insuavis_AXX_A__.RAST.CDS.621 or Achromobacter_insuavis_AXX_A__.RAST.CDS.403 or Achromobacter_insuavis_AXX_A__.RAST.CDS.2914 or Achromobacter_insuavis_AXX_A__.RAST.CDS.1782 or Achromobacter_insuavis_AXX_A__.RAST.CDS.5094.
- L-Proline [cytosol_0] <=> L-Proline [extracellular_0]. EX_pro_L_e, encoded by Achromobacter_insuavis_AXX_A__.RAST.CDS.623.
- H2O [cytosol_0] + ATP [cytosol_0] + L-Proline [extracellular_0] => ADP [cytosol_0] + Phosphate [cytosol_0] + H+ [cytosol_0] + L-Proline [cytosol_0]. nonpolar amino acid transporting ATPase (EC 3.6.3.22), encoded by Achromobacter_insuavis_AXX_A__.RAST.CDS.540 or Achromobacter_insuavis_AXX_A__.RAST.CDS.542.
- H+ [extracellular_0] + L-Proline [extracellular_0] <=> H+ [cytosol_0] + L-Proline [cytosol_0]. L-proline transport in via proton symport, encoded by Achromobacter_insuavis_AXX_A__.RAST.CDS.623.
- H2O [cytosol_0] + ATP [cytosol_0] + D-Ribose [extracellular_0] => ADP [cytosol_0] + Phosphate [cytosol_0] + H+ [cytosol_0] + D-Ribose [cytosol_0]. monosaccharide transporting ATPase (EC 3.6.3.17), encoded by unknown gene and (Achromobacter_insuavis_AXX_A__.RAST.CDS.535 or Achromobacter_insuavis_AXX_A__.RAST.CDS.5600 or Achromobacter_insuavis_AXX_A__.RAST.CDS.1520) and Achromobacter_insuavis_AXX_A__.RAST.CDS.5599 and unknown gene.
- H2O [cytosol_0] + ATP [cytosol_0] + D-Ribose [cytosol_0] => ADP [cytosol_0] + Phosphate [cytosol_0] + H+ [cytosol_0] + D-Ribose [extracellular_0]. D-ribose transport out via ABC system (EC 3.A.1.2.-), encoded by Achromobacter_insuavis_AXX_A__.RAST.CDS.5599 and (Achromobacter_insuavis_AXX_A__.RAST.CDS.535 or Achromobacter_insuavis_AXX_A__.RAST.CDS.1520 or Achromobacter_insuavis_AXX_A__.RAST.CDS.5600) and unknown genes.